2702.333 (emmamglass/bacterialvaginosis_interactions): genome-scale metabolic model of Gardnerella vaginalis
File 2702.333.sbml in the GitHub repository emmamglass/bacterialvaginosis_interactions.

The model has 711 reactions, 754 metabolites and 374 genes. Metabolites by compartment: cytosol 687, extracellular 67.
The model file names no subsystems; reactions are grouped by the subsystem or pathway that their identifiers have in BiGG, VMH, KEGG or MetaCyc, so a group may be only a fragment of its pathway.

Subsystems (reactions, genes):
- Reactions with no subsystem: 89, 42
- Exchange and demand reactions: 68, 0
- Purine metabolism: 63, 57
- Transport: 61, 0
- Pyrimidine metabolism: 34, 36
- Fatty acid biosynthesis: 34, 6
- Cysteine and methionine metabolism: 20, 18
- Phenylalanine, tyrosine and tryptophan biosynthesis: 16, 14
- Glycolysis / Gluconeogenesis: 15, 19
- One carbon pool by folate: 14, 9
- Pentose phosphate pathway: 13, 17
- Alanine, aspartate and glutamate metabolism: 12, 17
- Arginine and proline metabolism: 12, 10
- Glycine, serine and threonine metabolism: 11, 12
- Folate biosynthesis: 11, 7
- Starch and sucrose metabolism: 10, 16
- Nicotinate and nicotinamide metabolism: 10, 13
- Pantothenate and CoA biosynthesis: 9, 6
- Terpenoid backbone biosynthesis: 9, 6
- Glycerophospholipid metabolism: 8, 7
- Phenylalanine metabolism: 8, 11
- Peptidoglycan biosynthesis: 8, 6
- Porphyrin and chlorophyll metabolism: 8, 9
- Amino sugar and nucleotide sugar metabolism: 8, 6
- Thiamine metabolism: 7, 5
- Drug metabolism - other enzymes: 6, 5
- Sphingolipid metabolism: 5, 2
- Tyrosine metabolism: 5, 4
- Propanoate metabolism: 4, 4
- Selenocompound metabolism: 4, 12
- Glycerolipid metabolism: 4, 6
- Pyruvate metabolism: 4, 4
- Riboflavin metabolism: 4, 3
- Galactose metabolism: 4, 6
- Fructose and mannose metabolism: 4, 4
- Valine, leucine and isoleucine degradation: 4, 3
- Lysine biosynthesis: 4, 8
- Taurine and hypotaurine metabolism: 3, 2
- Citrate cycle (TCA cycle): 3, 4
- Valine, leucine and isoleucine biosynthesis: 3, 3
- Aminobenzoate degradation: 3, 3
- D-Glutamine and D-glutamate metabolism: 3, 3
- Cyanoamino acid metabolism: 3, 2
- Carbon fixation in photosynthetic organisms: 3, 3
- Streptomycin biosynthesis: 3, 3
- Glutathione metabolism: 3, 2
- Methane metabolism: 3, 3
- Vitamin B6 metabolism: 3, 2
- Nitrogen metabolism: 2, 4
- Chloroalkane and chloroalkene degradation: 2, 2
- Glyoxylate and dicarboxylate metabolism: 2, 3
- Aminoacyl-tRNA biosynthesis: 2, 4
- Butirosin and neomycin biosynthesis: 2, 2
- D-Alanine metabolism: 2, 4
- Biotin metabolism: 2, 2
- Fatty Acid Degradation: 2, 2
- Ubiquinone and other terpenoid-quinone biosynthesis: 2, 3
- Inositol phosphate metabolism: 2, 1
- Butanoate metabolism: 2, 2
- Naphthalene degradation: 2, 1
- molybdenum cofactor biosynthesis: 2, 3
- archaetidylserine and archaetidylethanolamine biosynthesis: 2, 0
- Carotenoid biosynthesis: 2, 0
- pyoverdine I biosynthesis: 2, 0
- fructoselysine and psicoselysine degradation: 2, 0
- hypotaurine degradation: 2, 0
- N-Glycan biosynthesis: 1, 2
- Fatty acid elongation: 1, 1
- Styrene degradation: 1, 2
- Tryptophan metabolism: 1, 2
- Phenylpropanoid biosynthesis: 1, 2
- Biosynthesis of ansamycins: 1, 1
- lactose degradation II: 1, 1
- Ascorbate and aldarate metabolism: 1, 4
- Limonene and pinene degradation: 1, 1
- Caprolactam degradation: 1, 1
- superpathway of seleno-compound metabolism: 1, 2
- cyanate degradation: 1, 1
- Histidine metabolism: 1, 1
- Chlorocyclohexane and chlorobenzene degradation: 1, 1
- enterobacterial common antigen biosynthesis: 1, 1
- glycerol degradation V: 1, 1
- Steroid hormone biosynthesis: 1, 1
- Glycosphingolipid biosynthesis - ganglio series: 1, 1
- Synthesis and degradation of ketone bodies: 1, 1
- ribose phosphorylation: 1, 1
- Sulfur metabolism: 1, 1
- Pentose and glucuronate interconversions: 1, 1
- glycogen degradation I: 1, 0
- indole-3-acetate degradation: 1, 0
- L-methionine biosynthesis IV (archaea): 1, 0
- poly(ribitol phosphate) wall teichoic acid biosynthesis I (B. subtilis): 1, 0
- superpathway of ergosterol biosynthesis I: 1, 0
- L-proline biosynthesis II (from arginine): 1, 0
- superpathway of phospholipid biosynthesis I (bacteria): 1, 0
- assimilatory sulfate reduction II: 1, 0
- hydrogen production I: 1, 0
- iron reduction and absorption: 1, 0

Biomass reaction Biomass Reaction: 0.4 Protein biosynthesis + 0.15 RNA transcription + 0.05 DNA replication + 0.05 Lipid + 0.2 Cell Wall polymer + 0.2 Cofactor Pool + 20 H2O + 20 ATP => Biomass + 20 ADP + 20 Phosphate